Pathway: Ubiquinone and other terpenoid-quinone biosynthesis - Tolypothrix sp. PCC 7601
KEGG pathway toi00130
Organism: Tolypothrix sp. PCC 7601 (Prokaryotes > Bacteria > Cyanobacteriota > Tolypothrix)
Derived from the reference map by orthology, which does not show that the pathway is active here.
Only part of this genome's gene assignments is listed here.
Class: Metabolism > Metabolism of cofactors and vitamins

Ubiquinone (UQ), also called coenzyme Q, and plastoquinone (PQ) are electron carriers in oxidative phosphorylation and photosynthesis, respectively. The quinoid nucleus of ubiquinone is derived from the shikimate pathway; 4-hydroxybenzoate is directly formed from chorismate in bacteria, while it can be formed from either chorismate or tyrosine in yeast. The following biosynthesis of terpenoid moiety involves reactions of prenylation, decarboxylation, and three hydroxylations alternating with three methylations. The order of these reactions are somewhat different between bacteria and yeast. Phylloquinone (vitamin K1), menaquinone (vitamin K2), and tocopherol (vitamin E) are fat-soluble vitamins. Phylloquinone is a compound present in all photosynthetic plants serving as a cofactor for photosystem I-mediated electron transport. Menaquinone is an obligatory component of the electron-transfer pathway in bacteria.

Tocopherol/tocotorienol biosynthesis, homogentisate + phytyl/geranylgeranyl-PP => tocopherol/tocotorienol (module M00112, complete in this genome)
1) Phytyl diphosphate + Homogentisate => 2-Methyl-6-phytylquinol. Phytyl diphosphate + Homogentisate <=> 2-Methyl-6-phytylquinol + Diphosphate + CO2 (R07500, EC 2.5.1.115). Catalysed by homogentisate phytyltransferase / homogentisate geranylgeranyltransferase: HG267_22500.
2) 2-Methyl-6-phytylquinol => 2,3-Dimethyl-5-phytylquinol. 2-Methyl-6-phytylquinol + S-Adenosyl-L-methionine <=> 2,3-Dimethyl-5-phytylquinol + S-Adenosyl-L-homocysteine (R07501, EC 2.1.1.295). Catalysed by MPBQ/MSBQ methyltransferase: HG267_13270.
3) 2,3-Dimethyl-5-phytylquinol <=> gamma-Tocopherol (R07502, EC 5.5.1.24). Catalysed by tocopherol cyclase: HG267_13875.
4) gamma-Tocopherol => alpha-Tocopherol. S-Adenosyl-L-methionine + gamma-Tocopherol <=> S-Adenosyl-L-homocysteine + alpha-Tocopherol (R07236, EC 2.1.1.95). Catalysed by tocopherol O-methyltransferase: HG267_22505.
5) From the product of step 1: 2-Methyl-6-phytylquinol <=> delta-Tocopherol (R07503, EC 5.5.1.24). Catalysed by tocopherol cyclase: HG267_13875.
6) delta-Tocopherol => beta-Tocopherol. delta-Tocopherol + S-Adenosyl-L-methionine <=> beta-Tocopherol + S-Adenosyl-L-homocysteine (R07504, EC 2.1.1.95). Catalysed by tocopherol O-methyltransferase: HG267_22505.
7) From the substrate of step 1: Geranylgeranyl diphosphate + Homogentisate => 6-Geranylgeranyl-2-methylbenzene-1,4-diol. Geranylgeranyl diphosphate + Homogentisate <=> Diphosphate + 6-Geranylgeranyl-2-methylbenzene-1,4-diol + CO2 (R10708, EC 2.5.1.116). Catalysed by homogentisate phytyltransferase / homogentisate geranylgeranyltransferase: HG267_22500.
8) 6-Geranylgeranyl-2-methylbenzene-1,4-diol => 6-Geranylgeranyl-2,3-dimethylbenzene-1,4-diol. S-Adenosyl-L-methionine + 6-Geranylgeranyl-2-methylbenzene-1,4-diol <=> S-Adenosyl-L-homocysteine + 6-Geranylgeranyl-2,3-dimethylbenzene-1,4-diol (R10710, EC 2.1.1.295). Catalysed by MPBQ/MSBQ methyltransferase: HG267_13270.
9) 6-Geranylgeranyl-2,3-dimethylbenzene-1,4-diol => gamma-Tocotrienol. gamma-Tocotrienol <=> 6-Geranylgeranyl-2,3-dimethylbenzene-1,4-diol (R10624, EC 5.5.1.24). Catalysed by tocopherol cyclase: HG267_13875.
10) gamma-Tocotrienol => alpha-Tocotrienol. S-Adenosyl-L-methionine + gamma-Tocotrienol <=> S-Adenosyl-L-homocysteine + alpha-Tocotrienol (R10491, EC 2.1.1.95). Catalysed by tocopherol O-methyltransferase: HG267_22505.
11) From the product of step 7: 6-Geranylgeranyl-2-methylbenzene-1,4-diol => delta-Tocotrienol. delta-Tocotrienol <=> 6-Geranylgeranyl-2-methylbenzene-1,4-diol (R10623, EC 5.5.1.24). Catalysed by tocopherol cyclase: HG267_13875.
12) delta-Tocotrienol => beta-Tocotrienol. S-Adenosyl-L-methionine + delta-Tocotrienol <=> S-Adenosyl-L-homocysteine + beta-Tocotrienol (R10492, EC 2.1.1.95). Catalysed by tocopherol O-methyltransferase: HG267_22505.

Phylloquinone biosynthesis, chorismate (+ phytyl-PP) => phylloquinol (module M00932, complete in this genome)
1) Chorismate <=> Isochorismate (R01717, EC 5.4.4.2). Catalysed by menaquinone-specific isochorismate synthase: HG267_11985.
2) Isochorismate => 2-Succinyl-5-enolpyruvyl-6-hydroxy-3-cyclohexene-1-carboxylate. Isochorismate + 2-Oxoglutarate <=> 2-Succinyl-5-enolpyruvyl-6-hydroxy-3-cyclohexene-1-carboxylate + CO2 (R08165, EC 2.2.1.9). Catalysed by 2-succinyl-5-enolpyruvyl-6-hydroxy-3-cyclohexene-1-carboxylate synthase: menD (HG267_12230).
3) 2-Succinyl-5-enolpyruvyl-6-hydroxy-3-cyclohexene-1-carboxylate => (1R,6R)-6-Hydroxy-2-succinylcyclohexa-2,4-diene-1-carboxylate. 2-Succinyl-5-enolpyruvyl-6-hydroxy-3-cyclohexene-1-carboxylate <=> (1R,6R)-6-Hydroxy-2-succinylcyclohexa-2,4-diene-1-carboxylate + Pyruvate (R08166, EC 4.2.99.20). Catalysed by 2-succinyl-6-hydroxy-2,4-cyclohexadiene-1-carboxylate synthase: menH (HG267_18520).
4) (1R,6R)-6-Hydroxy-2-succinylcyclohexa-2,4-diene-1-carboxylate => 2-Succinylbenzoate. 2-Succinylbenzoate + H2O <=> (1R,6R)-6-Hydroxy-2-succinylcyclohexa-2,4-diene-1-carboxylate (R04031, EC 4.2.1.113). Catalysed by o-succinylbenzoate synthase: HG267_11975.
5) 2-Succinylbenzoate => 2-Succinylbenzoyl-CoA. ATP + 2-Succinylbenzoate + CoA <=> AMP + Diphosphate + 2-Succinylbenzoyl-CoA (R04030, EC 6.2.1.26). Catalysed by o-succinylbenzoate---CoA ligase: HG267_11970.
6) 2-Succinylbenzoyl-CoA <=> 1,4-Dihydroxy-2-naphthoyl-CoA. 2-Succinylbenzoyl-CoA <=> 1,4-Dihydroxy-2-naphthoyl-CoA + H2O (R07263, EC 4.1.3.36). Catalysed by naphthoate synthase: menB (HG267_12220).
7) 1,4-Dihydroxy-2-naphthoyl-CoA => 1,4-Dihydroxy-2-naphthoate. 1,4-Dihydroxy-2-naphthoyl-CoA + H2O <=> 1,4-Dihydroxy-2-naphthoate + CoA (R07262, EC 3.1.2.28). Catalysed by 1,4-dihydroxy-2-naphthoyl-CoA hydrolase: HG267_11965.
8) 1,4-Dihydroxy-2-naphthoate => 2-Carboxy-1,4-naphthoquinone. Reaction R12254.
9) 2-Carboxy-1,4-naphthoquinone + Phytyl diphosphate => 2-Phytyl-1,4-naphthoquinone. Phytyl diphosphate + 2-Carboxy-1,4-naphthoquinone <=> 2-Phytyl-1,4-naphthoquinone + Diphosphate + CO2 (R12255, EC 2.5.1.130). Catalysed by 2-carboxy-1,4-naphthoquinone phytyltransferase: HG267_11980.
10) 2-Phytyl-1,4-naphthoquinone => Demethylphylloquinol. 2-Phytyl-1,4-naphthoquinone + NADPH + H+ <=> Demethylphylloquinol + NADP+ (R11061, EC 1.6.5.12). Catalysed by demethylphylloquinone reductase: HG267_11560.
11) Demethylphylloquinol => Phylloquinol. Demethylphylloquinol + S-Adenosyl-L-methionine <=> Phylloquinol + S-Adenosyl-L-homocysteine (R04994, EC 2.1.1.329). Catalysed by demethylphylloquinol methyltransferase: ubiE (HG267_19585).

Further reactions
  4-Hydroxybenzoate + all-trans-Polyprenyl diphosphate => 4-Hydroxy-3-polyprenylbenzoate. all-trans-Polyprenyl diphosphate + 4-Hydroxybenzoate <=> 4-Hydroxy-3-polyprenylbenzoate + Diphosphate (R05000, EC 2.5.1.39). Catalysed by 4-hydroxybenzoate polyprenyltransferase: HG267_11040.
  Chorismate <=> 4-Hydroxybenzoate. 4-Hydroxybenzoate + Pyruvate <=> Chorismate (R01302, EC 4.1.3.40). Catalysed by chorismate lyase: HG267_03300.
  4-Hydroxy-3-polyprenylbenzoate => 2-Polyprenylphenol. 2-Polyprenylphenol + CO2 <=> 4-Hydroxy-3-polyprenylbenzoate (R04985, EC 4.1.1.98). Catalysed by 4-hydroxy-3-polyprenylbenzoate decarboxylase: HG267_24810; flavin prenyltransferase: HG267_09990.
  2-Methyl-6-solanyl-1,4-benzoquinol => Plastoquinol-9. S-Adenosyl-L-methionine + 2-Methyl-6-solanyl-1,4-benzoquinol <=> S-Adenosyl-L-homocysteine + Plastoquinol-9 (R10709, EC 2.1.1.295). Catalysed by MPBQ/MSBQ methyltransferase: HG267_13270.
  3-(4-Hydroxyphenyl)pyruvate => Homogentisate. 3-(4-Hydroxyphenyl)pyruvate + Oxygen <=> Homogentisate + CO2 (R02521, EC 1.13.11.27). Catalysed by 4-hydroxyphenylpyruvate dioxygenase: hppD (HG267_26620).

Modules complete in this genome
  Tocopherol/tocotorienol biosynthesis, homogentisate + phytyl/geranylgeranyl-PP => tocopherol/tocotorienol (M00112)
  Phylloquinone biosynthesis, chorismate (+ phytyl-PP) => phylloquinol (M00932)
